A KEGG organism pathway
Organism: Aeromonas sp. ASNIH5 (Prokaryotes > Bacteria > other Gammaproteobacteria > Aeromonas)
Genes are placed on KEGG's reference pathway by orthology. The organism may not use every step.
Only part of this genome's gene assignments is listed here.

Genes:
- C2U30_22380: flagella basal body P-ring formation protein FlgA [K02386]
- C2U30_22395: flagellar basal body rod protein FlgB [K02387]
- C2U30_22400: flagellar basal body rod protein FlgC [K02388]
- C2U30_22405: flagellar biosynthesis protein FlgD [K02389]
- C2U30_22410: flagellar hook protein FlgE [K02390]
- flgF (C2U30_22415): flagellar basal-body rod protein FlgF [K02391]
- flgG (C2U30_22420): flagellar basal-body rod protein FlgG [K02392]
- C2U30_22425: flagellar basal body L-ring protein FlgH [K02393]
- C2U30_22430: flagellar basal body P-ring protein FlgI [K02394]
- C2U30_22435: flagellar assembly peptidoglycan hydrolase FlgJ [K02395]
- C2U30_00005: flagellar biosynthesis protein FlgK [K02396]
- flgL (C2U30_00010): flagellar hook-associated protein 3 [K02397]
- flgM (C2U30_22375): flagellar biosynthesis anti-sigma factor FlgM [K02398]
- C2U30_22370: flagellar protein FlgN [K02399]
- flhA (C2U30_07250): flagellar biosynthesis protein FlhA [K02400]
- flhB (C2U30_07255): flagellar biosynthesis protein FlhB [K02401]
- C2U30_07235: RNA polymerase sigma factor FliA [K02405]
- C2U30_05510: flagellin [K02406]
- C2U30_05515: flagellin [K02406]
- C2U30_05520: flagellin [K02406]
- C2U30_05500: flagellar hook protein [K02407]
- C2U30_07325: flagellar hook-basal body complex protein FliE [K02408]
- C2U30_07320: flagellar basal body M-ring protein FliF [K02409]
- C2U30_07315: flagellar motor switch protein FliG [K02410]
- C2U30_07310: flagellar assembly protein FliH [K02411]
- fliI (C2U30_07305): flagellar protein export ATPase FliI [K02412; EC 7.4.2.8]
- fliJ (C2U30_07300): flagellar export protein FliJ [K02413]
- C2U30_07295: flagellar hook-length control protein FliK [K02414]
- fliL (C2U30_07290): flagellar basal body-associated protein FliL [K02415]
- C2U30_15170: flagellar basal body-associated protein FliL [K02415]
- C2U30_07285: flagellar motor switch protein FliM [K02416]
- fliN (C2U30_07280): flagellar motor switch protein FliN [K02417]
- fliO (C2U30_07275): flagellar biosynthetic protein FliO [K02418]
- fliP (C2U30_07270): flagellar biosynthetic protein FliP [K02419]
- fliQ (C2U30_07265): flagellar biosynthetic protein FliQ [K02420]
- C2U30_07260: flagellar type III secretion system protein FliR [K02421]
- fliS (C2U30_05495): flagellar export chaperone FliS [K02422]
- C2U30_00630: amino acid ABC transporter substrate-binding protein [K02424]
- C2U30_01355: chemotaxis protein MotA [K02556]
- motC (C2U30_07210): flagellar motor protein [K02556]
- C2U30_08495: flagellar motor protein PomA [K02556]
- C2U30_01350: flagellar motor protein MotB [K02557]
- C2U30_07205: cell envelope biogenesis protein OmpA [K02557]
- motB (C2U30_08490): flagellar motor protein MotB [K02557]
- C2U30_16690: RNA polymerase sigma-54 factor [K03092]
- C2U30_20040: hypothetical protein [K09860]
- C2U30_00040: sigma-54-dependent Fis family transcriptional regulator [K10941]
- C2U30_00050: sigma-54-dependent Fis family transcriptional regulator [K10943]
- C2U30_17680: sel1 repeat family protein [K21217]
- C2U30_01000: flagellar protein MotY [K21218]

This pathway is Flagellar assembly - Aeromonas sp. ASNIH5.
KEGG pathway aes02040
Class: Cellular Processes > Cell motility
